iRC1080-Chapman3 (JamesOrr270/computational_approaches_to_biology): Valine, leucine and isoleucine degradation;Valine, leucine and isoleucine biosynthesis
Organism: an organism or community that the file does not name
6 reactions and 1 gene.

1. branched-chain-amino-acid transaminase
   (S)-3-Methyl-2-oxopentanoate + L-Glutamate <-> 2-Oxoglutarate + L-Isoleucine  (cytosol)
   Genes: CRv4_Au5.s10.g799.t1

2. branched-chain-amino-acid transaminase, glutamate forming
   2-Oxoglutarate + L-Leucine <-> 4-Methyl-2-oxopentanoate + L-Glutamate  (cytosol)
   Genes: CRv4_Au5.s10.g799.t1

3. branched-chain-amino-acid transaminase, valine forming
   2-Oxoglutarate + L-Valine -> 3-Methyl-2-oxobutanoate + L-Glutamate  (cytosol)
   Genes: CRv4_Au5.s10.g799.t1

4. branched-chain-amino-acid transaminase, glutamate forming, chloroplast
   2-Oxoglutarate + L-Leucine <-> 4-Methyl-2-oxopentanoate + L-Glutamate  (chloroplast)
   Genes: CRv4_Au5.s10.g799.t1

5. branched-chain-amino-acid transaminase, chloroplast, EC 2.6.1.42
   (S)-3-Methyl-2-oxopentanoate + L-Glutamate <-> 2-Oxoglutarate + L-Isoleucine  (chloroplast)
   Genes: CRv4_Au5.s10.g799.t1

6. branched-chain-amino-acid transaminase, valine forming, chloroplast
   2-Oxoglutarate + L-Valine -> 3-Methyl-2-oxobutanoate + L-Glutamate  (chloroplast)
   Genes: CRv4_Au5.s10.g799.t1